One subsystem of AGORA 1.03 Megamonas hypermegale ART12/1, a genome-scale metabolic model of Megamonas hypermegale ART12/1: 3 reactions and 3 genes.

1. Guanine Phosphoribosyltransferase, EC 2.4.2.22, 2.4.2.7, 2.4.2.8
   Guanine + 5-Phospho-alpha-D-ribose 1-diphosphate → GMP + Diphosphate  (cytosol)
   Genes: 657316.3.peg.2162

2. Hypoxanthine Phosphoribosyltransferase (Hypoxanthine), EC 2.4.2.8
   Hypoxanthine + 5-Phospho-alpha-D-ribose 1-diphosphate → IMP + Diphosphate  (cytosol)
   Genes: 657316.3.peg.2162

3. uracil phosphoribosyltransferase, EC 2.4.2.9
   5-Phospho-alpha-D-ribose 1-diphosphate + uracil → Diphosphate + UMP  (cytosol)
   Genes: 657316.3.peg.2223 or (657316.3.peg.2223 and 657316.3.peg.474)

Genes: 657316.3.peg.2162, 657316.3.peg.2223, 657316.3.peg.474

Subsystem: Nucleotide salvage pathway